Transport in Actinomyces urogenitalis DSM 15434
Subsystem of EMBL GEMs Actinomyces urogenitalis DSM 15434, a genome-scale metabolic model of Actinomyces urogenitalis DSM 15434. It holds 65 reactions and 62 genes.
The model file names no subsystems; reactions are grouped by the subsystem or pathway that their identifiers have in BiGG, VMH, KEGG or MetaCyc, so a group may be only a fragment of its pathway.

1. 2 Phosphoglycolate transport inout via proton symport
   H+ [extracellular space] + 2-Phosphoglycolate [extracellular space] <=> 2-Phosphoglycolate [cytosol] + H+ [cytosol]

2. 6 Phospho D gluconate transport inout via proton symport
   H+ [extracellular space] + 6-Phospho-D-gluconate [extracellular space] <=> 6-Phospho-D-gluconate [cytosol] + H+ [cytosol]

3. L arabinitol transport via passive diffusion
   L Arabinitol [extracellular space] <=> L Arabinitol [cytosol]

4. 4 aminobenzoate extracellular to cytosol
   4-Aminobenzoate [extracellular space] <=> 4-Aminobenzoate [cytosol]

5. N-Acetyl-D-glucosamine transport via PEP:Pyr PTS
   Phosphoenolpyruvate [cytosol] + N-Acetyl-D-glucosamine [extracellular space] => N-Acetyl-D-glucosamine 6-phosphate [cytosol] + Pyruvate [cytosol]
   Genes: CYJ26_RS05665 [WP_006548611_1] or (CYJ26_RS08135 [WP_006548440_1] and ptsP [WP_034234692_1] and CYJ26_RS05675 [WP_034234698_1])

6. Acetoin efflux  via ABC system
   ATP [cytosol] + H2O [cytosol] + R Acetoin [cytosol] => ADP [cytosol] + H+ [cytosol] + Phosphate [cytosol] + R Acetoin [extracellular space]

7. L-arabinose transport via ABC system, EC 3.6.3.17
   ATP [cytosol] + H2O [cytosol] + L-Arabinose [extracellular space] => ADP [cytosol] + L-Arabinose [cytosol] + H+ [cytosol] + Phosphate [cytosol]
   Genes: CYJ26_RS05920 [WP_034235232_1]

8. L asparagine reversible transport via proton symport
   L-Asparagine [extracellular space] + H+ [extracellular space] <=> L-Asparagine [cytosol] + H+ [cytosol]
   Genes: CYJ26_RS07055 [WP_006548011_1]

9. Calcium efflux  via ABC system, EC 3.6.3, 3.6.3.8
   ATP [cytosol] + Calcium [cytosol] + H2O [cytosol] => ADP [cytosol] + H+ [cytosol] + Phosphate [cytosol] + Calcium [extracellular space]
   Genes: WP_006549673.1

10. Cobalt (Co+2) transport via diffusion (extracellular to cytoplasm)
   Co2+ [cytosol] <=> Co2+ [extracellular space]
   Genes: WP_048684346.1

11. Cytosine transport in via proton symport
   Cytosine [extracellular space] + H+ [extracellular space] => Cytosine [cytosol] + H+ [cytosol]
   Genes: CYJ26_RS08385 [WP_006549276_1]

12. Cys Gly transport in via symport
   Cys-Gly [extracellular space] + H+ [extracellular space] => Cys-Gly [cytosol] + H+ [cytosol]

13. D-alanine transport via proton symport
   D-Alanine [extracellular space] + H+ [extracellular space] <=> D-Alanine [cytosol] + H+ [cytosol]
   Genes: CYJ26_RS02505 [WP_006549403_1] or WP_034236152.1

14. Dextrin transport in via proton symport
   H+ [extracellular space] + Dextrin [extracellular space] => H+ [cytosol] + Dextrin [cytosol]

15. D-serine transport via proton symport
   H+ [extracellular space] + D-Serine [extracellular space] <=> H+ [cytosol] + D-Serine [cytosol]
   Genes: WP_034236152.1

16. Iron (II) transport via ABC system
   ATP [cytosol] + H2O [cytosol] + Fe2+ [extracellular space] => ADP [cytosol] + Fe2+ [cytosol] + H+ [cytosol] + Phosphate [cytosol]
   Genes: WP_006547971.1 or WP_006549483.1 or (WP_006549548.1 and CYJ26_RS09080 [WP_040319486_1])

17. Iron (III) transport via ABC system, EC 3.6.3.30
   ATP [cytosol] + H2O [cytosol] + Fe3+ [extracellular space] => ADP [cytosol] + Fe3+ [cytosol] + H+ [cytosol] + Phosphate [cytosol]
   Genes: WP_006549548.1 and CYJ26_RS09080 [WP_040319486_1]

18. Galactitol transport via PEP:Pyr PTS
   Phosphoenolpyruvate [cytosol] + Galactitol [extracellular space] => Galactitol 1-phosphate [cytosol] + Pyruvate [cytosol]

19. D-glucosamine transport via PEP:Pyr PTS
   Phosphoenolpyruvate [cytosol] + D-Glucosamine [extracellular space] => D-Glucosamine 6-phosphate [cytosol] + Pyruvate [cytosol]
   Genes: CYJ26_RS08135 [WP_006548440_1] and ptsP [WP_034234692_1] and CYJ26_RS05675 [WP_034234698_1]

20. D-glucose transport via ABC system, EC 3.6.3.17
   ATP [cytosol] + H2O [cytosol] + D-Glucose [extracellular space] => ADP [cytosol] + D-Glucose [cytosol] + H+ [cytosol] + Phosphate [cytosol]
   Genes: CYJ26_RS07585 [WP_006547614_1] and CYJ26_RS02875 [WP_006549176_1] and CYJ26_RS02870 [WP_006549177_1]

21. D-glucose transport via PEP:Pyr PTS
   Phosphoenolpyruvate [cytosol] + D-Glucose [extracellular space] => D-Glucose 6-phosphate [cytosol] + Pyruvate [cytosol]
   Genes: (CYJ26_RS05660 [WP_006548610_1] and CYJ26_RS05675 [WP_034234698_1]) or (CYJ26_RS08135 [WP_006548440_1] and ptsP [WP_034234692_1] and CYJ26_RS05675 [WP_034234698_1]) or (CYJ26_RS05650 [WP_006548608_1] and CYJ26_RS05660 [WP_006548610_1] and CYJ26_RS05675 [WP_034234698_1])

22. Glucan transport via ATP transporter
   ATP [cytosol] + H2O [cytosol] + Beta-1,3/1,4-glucan (Barley, n=6, Glc beta1->3,4 Glc) [extracellular space] => ADP [cytosol] + H+ [cytosol] + Phosphate [cytosol] + Beta-1,3/1,4-glucan (Barley, n=6, Glc beta1->3,4 Glc) [cytosol]

23. Glucan transport via ATP transporter
   ATP [cytosol] + H2O [cytosol] + Beta-1,3/1,4-glucan (Barley, n=4, Glc beta1->3,4 Glc) [extracellular space] => ADP [cytosol] + H+ [cytosol] + Phosphate [cytosol] + Beta-1,3/1,4-glucan (Barley, n=4, Glc beta1->3,4 Glc) [cytosol]

24. Glycine betaine transport via proton symport, reversible
   Glycine betaine [extracellular space] + H+ [extracellular space] <=> Glycine betaine [cytosol] + H+ [cytosol]

25. Sn-Glycerol 3-phosphate transport via ABC system, EC 3.6.3.20
   ATP [cytosol] + H2O [cytosol] + Glycerol 3-phosphate [extracellular space] => ADP [cytosol] + Glycerol 3-phosphate [cytosol] + H+ [cytosol] + Phosphate [cytosol]
   Genes: (CYJ26_RS08190 [WP_006548452_1] and CYJ26_RS05950 [WP_024034428_1] and WP_081449184.1) or (CYJ26_RS07585 [WP_006547614_1] and WP_006549730.1 and CYJ26_RS00905 [WP_006549731_1] and WP_006549732.1)

26. Glycerol transport via uniport (facilitated diffusion)
   Glycerol [extracellular space] => Glycerol [cytosol]
   Genes: WP_006548231.1

27. L histidine reversible transport via proton symport
   H+ [extracellular space] + L-Histidine [extracellular space] <=> H+ [cytosol] + L-Histidine [cytosol]

28. L isoleucine reversible transport via proton symport
   H+ [extracellular space] + L-Isoleucine [extracellular space] <=> H+ [cytosol] + L-Isoleucine [cytosol]
   Genes: WP_006549444.1

29. Inositol transport in via ABC transport
   ATP [cytosol] + H2O [cytosol] + Myo-Inositol [extracellular space] => ADP [cytosol] + H+ [cytosol] + Myo-Inositol [cytosol] + Phosphate [cytosol]
   Genes: WP_006547735.1 and WP_006547737.1 and WP_006548691.1 and WP_081449178.1

30. Inositol transport in via proton symport
   H+ [extracellular space] + Myo-Inositol [extracellular space] <=> H+ [cytosol] + Myo-Inositol [cytosol]
   Genes: CYJ26_RS05060 [WP_006548477_1] or WP_006549397.1

31. Lactose transport via ABC system (import)
   ATP [cytosol] + H2O [cytosol] + Lactose [extracellular space] => ADP [cytosol] + H+ [cytosol] + Lactose [cytosol] + Phosphate [cytosol]
   Genes: (CYJ26_RS08180 [WP_006548450_1] and WP_006548662.1 and WP_048780475.1) or (CYJ26_RS04230 [WP_006548816_1] and WP_006548817.1 and WP_006548818.1)

32. L leucine reversible transport via proton symport
   H+ [extracellular space] + L-Leucine [extracellular space] <=> H+ [cytosol] + L-Leucine [cytosol]
   Genes: WP_006549444.1

33. Laminoribiose transport via ABC-transporter
   ATP [cytosol] + H2O [cytosol] + Laminaribiose [extracellular space] => ADP [cytosol] + H+ [cytosol] + Phosphate [cytosol] + Laminaribiose [cytosol]

34. Maltose transport via ABC system, EC 3.6.3.19
   ATP [cytosol] + H2O [cytosol] + Maltose [extracellular space] => ADP [cytosol] + H+ [cytosol] + Maltose [cytosol] + Phosphate [cytosol]
   Genes: (CYJ26_RS07585 [WP_006547614_1] and CYJ26_RS02875 [WP_006549176_1] and CYJ26_RS02870 [WP_006549177_1]) or (WP_006548311.1 and WP_006549188.1 and WP_040319493.1)

35. MALTHPabc
   ATP [cytosol] + H2O [cytosol] + Maltoheptaose [extracellular space] => ADP [cytosol] + H+ [cytosol] + Maltoheptaose [cytosol] + Phosphate [cytosol]
   Genes: CYJ26_RS07585 [WP_006547614_1] and CYJ26_RS02875 [WP_006549176_1] and CYJ26_RS02870 [WP_006549177_1]

36. Maltose transport via PEP:Pyr PTS
   Phosphoenolpyruvate [cytosol] + Maltose [extracellular space] => Maltose 6'-phosphate [cytosol] + Pyruvate [cytosol]

37. Mannotetraose transport via ABC transporter
   ATP [cytosol] + H2O [cytosol] + Mannotetraose [extracellular space] => ADP [cytosol] + H+ [cytosol] + Phosphate [cytosol] + Mannotetraose [cytosol]

38. L-methionine transport via ABC system
   ATP [cytosol] + H2O [cytosol] + L-Methionine [extracellular space] => ADP [cytosol] + H+ [cytosol] + L-Methionine [cytosol] + Phosphate [cytosol]
   Genes: CYJ26_RS06645 [WP_006547909_1] and CYJ26_RS06650 [WP_006547910_1] and WP_006547911.1

39. Magnesium transport in/out via permease (no H+)
   Magnesium [extracellular space] => Magnesium [cytosol]
   Genes: WP_048684346.1 or WP_081449183.1

40. Manganese transport via ABC system, EC 3.6.3.35
   ATP [cytosol] + H2O [cytosol] + Mn2+ [extracellular space] => ADP [cytosol] + H+ [cytosol] + Mn2+ [cytosol] + Phosphate [cytosol]
   Genes: WP_006549570.1 and WP_006549571.1

41. Manganese transport in via proton symport
   H+ [extracellular space] + Mn2+ [extracellular space] => H+ [cytosol] + Mn2+ [cytosol]
   Genes: WP_006549141.1

42. Methanesulfonate transport via ABC system
   ATP [cytosol] + H2O [cytosol] + Methanesulfonate [extracellular space] => ADP [cytosol] + H+ [cytosol] + Methanesulfonate [cytosol] + Phosphate [cytosol]

43. O-antigen unit (O5) translocase
   H+ [periplasm] + Undecaprenyl diphosphate galactose-rhamnose-mannose-abequose-acetyl [cytosol] => H+ [cytosol] + Undecaprenyl diphosphate galactose-rhamnose-mannose-abequose-acetyl [periplasm]

44. O-antigen unit (O5) translocase
   Undecaprenyl diphosphate galactose-rhamnose-mannose-abequose-acetyl [periplasm] => Undecaprenyl diphosphate galactose-rhamnose-mannose-abequose-acetyl [extracellular space]

45. Phosphate transport via ABC system, EC 3.6.3.27
   ATP [cytosol] + H2O [cytosol] + Phosphate [extracellular space] => ADP [cytosol] + H+ [cytosol] + 2 Phosphate [cytosol]
   Genes: pstB [WP_006548241_1]

46. D-ribose transport via ABC system, EC 3.6.3.17
   ATP [cytosol] + H2O [cytosol] + D-Ribose [extracellular space] => ADP [cytosol] + H+ [cytosol] + Phosphate [cytosol] + D-Ribose [cytosol]
   Genes: CYJ26_RS07585 [WP_006547614_1] and CYJ26_RS02875 [WP_006549176_1] and CYJ26_RS02870 [WP_006549177_1]

47. Riboflavin transport in via proton symport
   H+ [extracellular space] + Riboflavin [extracellular space] => H+ [cytosol] + Riboflavin [cytosol]

48. L serine reversible transport via proton symport
   H+ [extracellular space] + L-Serine [extracellular space] <=> H+ [cytosol] + L-Serine [cytosol]
   Genes: WP_034236152.1

49. Sucrose transport via PEP:Pyr PTS
   Phosphoenolpyruvate [cytosol] + Sucrose [extracellular space] => Pyruvate [cytosol] + Sucrose 6-phosphate [cytosol]
   Genes: WP_081449229.1 or (CYJ26_RS08135 [WP_006548440_1] and WP_006548670.1 and ptsP [WP_034234692_1])

50. Thymidine transport in via proton symport
   H+ [extracellular space] + Thymidine [extracellular space] => H+ [cytosol] + Thymidine [cytosol]

51. Trehalose  transport via ABC system
   ATP [cytosol] + H2O [cytosol] + Trehalose [extracellular space] => ADP [cytosol] + H+ [cytosol] + Phosphate [cytosol] + Trehalose [cytosol]
   Genes: CYJ26_RS07585 [WP_006547614_1] and CYJ26_RS02875 [WP_006549176_1] and CYJ26_RS02870 [WP_006549177_1]

52. Trehalose transport via PEP:Pyr PTS, EC 2.7.1.69
   Phosphoenolpyruvate [cytosol] + Trehalose [extracellular space] => Pyruvate [cytosol] + Alpha,alpha'-Trehalose 6-phosphate [cytosol]
   Genes: WP_081449229.1 or (CYJ26_RS08135 [WP_006548440_1] and ptsP [WP_034234692_1] and WP_081449229.1)

53. Uracil transport in via proton symport
   H+ [extracellular space] + Uracil [extracellular space] => H+ [cytosol] + Uracil [cytosol]
   Genes: WP_006547927.1

54. Urate permease
   H+ [extracellular space] + Urate [extracellular space] <=> H+ [cytosol] + Urate [cytosol]
   Genes: CYJ26_RS02705 [WP_006549350_1]

55. L valine reversible transport via proton symport
   H+ [extracellular space] + L-Valine [extracellular space] <=> H+ [cytosol] + L-Valine [cytosol]
   Genes: WP_006549444.1

56. Xanthine transport in via proton symport
   H+ [extracellular space] + Xanthine [extracellular space] => H+ [cytosol] + Xanthine [cytosol]
   Genes: CYJ26_RS02705 [WP_006549350_1]

57. Xylotriose ABC transport
   ATP [cytosol] + H2O [cytosol] + Xylotriose [extracellular space] => ADP [cytosol] + H+ [cytosol] + Phosphate [cytosol] + Xylotriose [cytosol]

58. D-xylose transport via ABC system
   ATP [cytosol] + H2O [cytosol] + D-Xylose [extracellular space] => ADP [cytosol] + H+ [cytosol] + Phosphate [cytosol] + D-Xylose [cytosol]
   Genes: CYJ26_RS07585 [WP_006547614_1] and CYJ26_RS02875 [WP_006549176_1] and CYJ26_RS02870 [WP_006549177_1]

59. Xylobiose ABC transport
   ATP [cytosol] + H2O [cytosol] + Xylobiose [extracellular space] => ADP [cytosol] + H+ [cytosol] + Phosphate [cytosol] + Xylobiose [cytosol]

60. Copper transport via ABC system, EC 3.6.3.4
   ATP [cytosol] + H2O [cytosol] + Cu2+ [extracellular space] => ADP [cytosol] + Cu2+ [cytosol] + H+ [cytosol] + Phosphate [cytosol]
   Genes: WP_006547766.1

61. Copper export via ATPase, EC 3.6.3.4
   ATP [cytosol] + Cu2+ [cytosol] + H2O [cytosol] => ADP [cytosol] + H+ [cytosol] + Phosphate [cytosol] + Cu2+ [extracellular space]
   Genes: CYJ26_RS09910 [WP_006547765_1] or WP_006547766.1

62. Nitrite transport in via proton symport, reversible
   H+ [extracellular space] + Nitrite [extracellular space] <=> H+ [cytosol] + Nitrite [cytosol]
   Genes: CYJ26_RS06630 [WP_006547906_1] or CYJ26_RS03180 [WP_006549107_1]

63. Nitrate transport in via nitrite antiport
   Nitrite [cytosol] + Nitrate [extracellular space] => Nitrate [cytosol] + Nitrite [extracellular space]
   Genes: CYJ26_RS03180 [WP_006549107_1]

64. Zinc transport out via antiport
   Zinc [cytosol] + H+ [extracellular space] + Potassium [extracellular space] => H+ [cytosol] + Potassium [cytosol] + Zinc [extracellular space]
   Genes: WP_006548588.1

65. Zinc transport via ABC system, EC 3.6.3.5
   ATP [cytosol] + H2O [cytosol] + Zinc [extracellular space] => ADP [cytosol] + H+ [cytosol] + Phosphate [cytosol] + Zinc [cytosol]
   Genes: (WP_006549570.1 and WP_006549571.1) or (WP_006549570.1 and WP_006549572.1 and WP_081449158.1)

Genes: CYJ26_RS05665, CYJ26_RS08135, ptsP, CYJ26_RS05675, CYJ26_RS05920, CYJ26_RS07055, WP_006549673.1, WP_048684346.1, CYJ26_RS08385, WP_006547766.1, CYJ26_RS09910, CYJ26_RS02505, WP_034236152.1, WP_006547971.1, WP_006549483.1, WP_006549548.1, CYJ26_RS09080, CYJ26_RS07585, CYJ26_RS02875, CYJ26_RS02870, CYJ26_RS05660, CYJ26_RS05650, CYJ26_RS08190, CYJ26_RS05950, WP_081449184.1, WP_006549730.1, CYJ26_RS00905, WP_006549732.1, WP_006548231.1, WP_006549444.1, WP_006547735.1, WP_006547737.1, WP_006548691.1, WP_081449178.1, CYJ26_RS05060, WP_006549397.1, CYJ26_RS08180, WP_006548662.1, WP_048780475.1, CYJ26_RS04230, WP_006548817.1, WP_006548818.1, WP_006548311.1, WP_006549188.1, WP_040319493.1, CYJ26_RS06645, CYJ26_RS06650, WP_006547911.1, WP_081449183.1, WP_006549570.1, WP_006549571.1, WP_006549141.1, CYJ26_RS06630, CYJ26_RS03180, pstB, WP_081449229.1, WP_006548670.1, WP_006547927.1, CYJ26_RS02705, WP_006548588.1, WP_006549572.1, WP_081449158.1